SRR9220556.asm1 (Gibbons-Lab/2021_microbiome_course_data): Inorganic polyphosphates metabolism
Organism: an organism or community that the file does not name
3 reactions and 2 genes.
The model file names no subsystems; reactions are grouped by the subsystem or pathway that their identifiers have in BiGG, VMH, KEGG or MetaCyc, so a group may be only a fragment of its pathway.

- H2O + Diphosphate => 2 Phosphate + H+ in the cytosol. Inorganic diphosphatase, encoded by k141_81_89.
- 47 GDP + Polyphosphate 50 => 47 GTP + Inorganic triphosphate in the cytosol. Polyphosphate utilization  GDP dependent, encoded by k141_86_220.
- 47 ATP + Inorganic triphosphate <=> 47 ADP + Polyphosphate 50 in the cytosol. Polyphosphate kinase  PolyP synthesis, encoded by k141_86_220.

Genes: k141_81_89, k141_86_220